glycogen degradation II in an organism or community that the file does not name
Subsystem of C_acetobutylicum (DriesClose/Validation-PaRMMoSaHN), a genome-scale metabolic model of an organism or community that the file does not name. It holds 15 reactions and 4 genes.

1. D-Ribose 1,5-phosphomutase, EC 5.4.2.7, 2.7.5.6
   Ribose 1-phosphate <=> ribose-5-phosphate  (cytosol)
   Genes: BCPNCO_10615 or BCPNCO_11940

2. ATP:beta-D-glucose 6-phosphotransferase, EC 2.7.1.1, 2.7.1.2
   beta-D-Glucose + ATP => H+ + ADP + beta-D-Glucose 6-phosphate  (cytosol)
   Genes: BCPNCO_13295

3. alpha-D-glucose 1,6-phosphomutase, EC 5.4.2.2, 2.7.5.1
   Glucose-1-phosphate <=> beta-D-Glucose 6-phosphate  (cytosol)
   Genes: BCPNCO_11940

4. alpha-D-Hexose 1-phosphate 1,6-phosphomutase, EC 5.4.2.2, 2.7.5.1
   alpha-D-Hexose 1-phosphate <=> alpha-D-Hexose 6-phosphate  (cytosol)
   Genes: BCPNCO_11940

5. 1,4-alpha-D-Glucan:orthophosphate alpha-D-glucosyltransferase, EC 2.4.1.1
   Phosphate + Starch => Glucose-1-phosphate + Amylose  (cytosol)
   Genes: BCPNCO_08605

6. alpha-D-Glucose 1-phosphate 1,6-phosphomutase, EC 5.4.2.2, 2.7.5.1
   Glucose-1-phosphate <=> D-glucose-6-phosphate  (cytosol)
   Genes: BCPNCO_11940

7. glycogen phosphorylase, EC 2.4.1.1
   Phosphate + branching glycogen <=> Glucose-1-phosphate + glycogen(n-1)branch  (cytosol)
   Genes: BCPNCO_08605

8. Amylomaltase (maltotriose), EC 2.4.1.25, 2.4.1.3
   Maltose + Amylotriose <=> D-Glucose + Maltotetraose  (cytosol)

9. ATP:D-glucose 6-phosphotransferase, EC 2.7.1.1, 2.7.1.2
   D-Glucose + ATP => H+ + ADP + D-glucose-6-phosphate  (cytosol)
   Genes: BCPNCO_13295

10. Amylomaltase (maltotetraose), EC 2.4.1.25, 2.4.1.3
   Maltose + Maltotetraose <=> D-Glucose + Maltopentaose  (cytosol)

11. Amylomaltase (maltopentaose), EC 2.4.1.25, 2.4.1.3
   Maltose + Maltopentaose <=> D-Glucose + Maltohexaose  (cytosol)

12. Amylomaltase (maltohexaose), EC 2.4.1.25, 2.4.1.3
   Maltose + Maltohexaose <=> D-Glucose + Maltoheptaose  (cytosol)

13. D-Ribose 1,5-phosphomutase, EC 5.4.2.7, 2.7.5.6
   Ribose 1-phosphate <=> alpha-D-Ribose 5-phosphate  (cytosol)
   Genes: BCPNCO_10615 or BCPNCO_11940

14. ATP:alpha-D-glucose 6-phosphotransferase, EC 2.7.1.1, 2.7.1.2
   ATP + ALPHA-D-GLUCOSE => H+ + ADP + 6-O-phosphonato-alpha-D-glucopyranose  (cytosol)
   Genes: BCPNCO_13295

15. R06185, EC 2.4.1.1
   Phosphate + Dextrin => Glucose-1-phosphate + Amylose  (cytosol)
   Genes: BCPNCO_08605